One subsystem of Lactobacillus reuteri strain IRT (Tjmoutinho/Lactobacillus), a genome-scale metabolic model of Limosilactobacillus reuteri: 15 reactions and 10 genes.
The model file names no subsystems; reactions are grouped by the subsystem or pathway that their identifiers have in BiGG, VMH, KEGG or MetaCyc, so a group may be only a fragment of its pathway.

reaction | equation | compartment | EC | gene rule | PMID
UDPglucose 4-epimerase | UDP-glucose <=> UDP-galactose | cytosol | 5.1.3.2 | 1598_.SBML_DOT__peg_._354 | -
UDP-D-galactopyranose furanomutase | UDP-galactose <=> UDP-D-galacto-1,4-furanose | cytosol | 5.4.99.9 | 1598_.SBML_DOT__peg_._1403 | -
UTP:alpha-D-galactose-1-phosphate uridylyltransferase | UTP + D-Galactose 1-phosphate <=> PPi + UDP-galactose | cytosol | 2.7.7.10 | 1598_.SBML_DOT__peg_._1815 | -
D-Galactose 6-phosphate ketol-isomerase | 6-Phospho-D-galactose <=> D-Tagatose 6-phosphate | cytosol | 5.3.1.26 | 1598_.SBML_DOT__peg_._516 | -
UTP:D-Tagatose 6-phosphate 1-phosphotransferase | UTP + D-Tagatose 6-phosphate <=> UDP + H+ + D-Tagatose 1,6-biphosphate | cytosol | 2.7.1.11 | 1598_.SBML_DOT__peg_._1318 or 1598_.SBML_DOT__peg_._1530 | -
CTP:D-Tagatose 6-phosphate 1-phosphotransferase | CTP + D-Tagatose 6-phosphate <=> H+ + CDP + D-Tagatose 1,6-biphosphate | cytosol | 2.7.1.11 | 1598_.SBML_DOT__peg_._1318 or 1598_.SBML_DOT__peg_._1530 | -
ATP:D-tagatose-6-phosphate 1-phosphotransferase | ATP + D-Tagatose 6-phosphate <=> ADP + H+ + D-Tagatose 1,6-biphosphate | cytosol | 2.7.1.11, 2.7.1.144, 2.7.1.56 | (1598_.SBML_DOT__peg_._1318 or 1598_.SBML_DOT__peg_._1530) or 1598_.SBML_DOT__peg_._1816 | -
ITP:D-Tagatose 6-phosphate 1-phosphotransferase | ITP + D-Tagatose 6-phosphate <=> H+ + IDP + D-Tagatose 1,6-biphosphate | cytosol | 2.7.1.11 | 1598_.SBML_DOT__peg_._1318 or 1598_.SBML_DOT__peg_._1530 | -
a-galactosidase (stachyose) | H2O + Stachyose => Galactose + Melitose | cytosol | 3.2.1.22 | 1598_.SBML_DOT__peg_._959 | -
melibiose galactohydrolase | H2O + Melibiose <=> D-Glucose + Galactose | cytosol | 3.2.1.22 | 1598_.SBML_DOT__peg_._959 | -
ATP:D-galactose 1-phosphotransferase | ATP + Galactose <=> ADP + H+ + D-Galactose 1-phosphate | cytosol | 2.7.1.6 | 1598_.SBML_DOT__peg_._1816 | -
Raffinose galactohydrolase | H2O + Melitose => Sucrose + Galactose | cytosol | 3.2.1.22 | 1598_.SBML_DOT__peg_._959 | -
sucrose glucohydrolase | H2O + Sucrose => D-Glucose + D-Fructose | cytosol | 3.2.1.10, 3.2.1.20, 3.2.1.48 | 1598_.SBML_DOT__peg_._87 | -
2-dehydro-3-deoxy-D-galactonate-6-phosphate D-glyceraldehyde-3-phosphate-lyase (pyruvate-forming) | 2-Dehydro-3-deoxy-D-galactonate 6-phosphate <=> Pyruvate + Glyceraldehyde3-phosphate | cytosol | 4.1.2.21, 4.1.2.55 | 1598_.SBML_DOT__peg_._1310 | -
rxn03838 | H2O + Manninotriose => Galactose + Melibiose | cytosol | 3.2.1.22 | 1598_.SBML_DOT__peg_._959 | -

Subsystem: Galactose metabolism